KBase model GCF_001594265.1: Pyruvate metabolism
Organism: Aggregatibacter actinomycetemcomitans
9 reactions and 12 genes.
The model file names no subsystems; reactions are grouped by the subsystem or pathway that their identifiers have in BiGG, VMH, KEGG or MetaCyc, so a group may be only a fragment of its pathway.

reaction | equation | compartment | EC | gene rule | PMID
rxn00162_c0: oxaloacetate carboxy-lyase (pyruvate-forming) | Oxaloacetate + H+ => CO2 + Pyruvate | cytosol | 1.1.1.38, 1.1.1.40, 4.1.1.112 | ACT75_RS11430 or ACT75_RS11425 or ACT75_RS11420 | -
rxn00146_c0: (R)-Lactate:ferricytochrome-c 2-oxidoreductase | 2 Cytochrome c3+ + D-Lactate <=> Pyruvate + 2 H+ + 2 Cytochrome c2+ | cytosol | 1.1.2.4 | ACT75_RS09260 | -
rxn00500_c0: (R)-Lactate:NAD+ oxidoreductase | NAD + D-Lactate <=> NADH + Pyruvate + H+ | cytosol | 1.1.1.28 | ACT75_RS09260 | -
rxn00145_c0: (S)-Lactate:ferricytochrome-c 2-oxidoreductase | 2 Cytochrome c3+ + L-Lactate <=> Pyruvate + 2 H+ + 2 Cytochrome c2+ | cytosol | 1.1.2.3 | ACT75_RS02050 | -
rxn00157_c0: Acetyl-CoA:formate C-acetyltransferase | Acetyl-CoA + Formate <=> CoA + Pyruvate | cytosol | 2.3.1.54 | (ACT75_RS03005 and ACT75_RS03060) or ACT75_RS03000 | -
rxn00227_c0: Acetyl phosphate phosphohydrolase | H2O + Acetylphosphate => Phosphate + Acetate + H+ | cytosol | 3.6.1.7 | ACT75_RS09745 | -
rxn00161_c0: (S)-Malate:NADP+ oxidoreductase(oxaloacetate-decarboxylating) | NADP + L-Malate => NADPH + CO2 + Pyruvate | cytosol | 1.1.1.40 | ACT75_RS03345 | -
rxn01274_c0: (R)-S-Lactoylglutathione hydrolase | H2O + (R)-S-Lactoylglutathione => GSH + H+ + D-Lactate | cytosol | 3.1.2.6 | ACT75_RS01745 | -
rxn01834_c0: (R)-S-Lactoylglutathione methylglyoxal-lyase (isomerizing) | (R)-S-Lactoylglutathione <=> GSH + 2-Oxopropanal | cytosol | 4.4.1.5 | ACT75_RS09405 | -